Entner-Doudoroff pathway III (semi-phosphorylative) in an organism or community that the file does not name
Subsystem of Andres (Talon-Jost/SynCom), a genome-scale metabolic model of an organism or community that the file does not name. It holds 22 reactions and 8 genes.

1. 2-phospho-D-glycerate hydro-lyase (phosphoenolpyruvate-forming) (rxn00459_c0), EC 4.2.1.11
   2-Phospho-D-glycerate <=> H2O + Phosphoenolpyruvate  (cytosol)
   Genes: gnl_DSMZ_unitig_0_quiver_consensus_1349908_1351194
   KEGG R00658; MetaNetX MNXR97932

2. ATP:pyruvate 2-O-phosphotransferase (rxn00148_c0), EC 2.7.1.40
   H+ + ADP + Phosphoenolpyruvate => Pyruvate + ATP  (cytosol)
   Genes: gnl_DSMZ_unitig_0_quiver_consensus_1862643_1861252 or gnl_DSMZ_unitig_0_quiver_consensus_5559125_5560558
   KEGG R00200; MetaNetX MNXR103371

3. 2-dehydro-3-deoxy-D-galactonate-6-phosphate D-glyceraldehyde-3-phosphate-lyase (pyruvate-forming) (rxn00783_c0), EC 4.1.2.55, 4.1.2.14
   2-Dehydro-3-deoxy-D-galactonate 6-phosphate <=> Pyruvate + Glyceraldehyde3-phosphate  (cytosol)
   Genes: gnl_DSMZ_unitig_0_quiver_consensus_5267955_5267329
   KEGG R01064; MetaNetX MNXR97220

4. 2-dehydro-3-deoxy-D-gluconate-6-phosphate D-glyceraldehyde-3-phosphate-lyase (rxn03884_c0), EC 4.1.2.55, 4.1.2.14
   2-Keto-3-deoxy-6-phosphogluconate <=> Pyruvate + Glyceraldehyde3-phosphate  (cytosol)
   Genes: gnl_DSMZ_unitig_0_quiver_consensus_5267955_5267329
   KEGG R05605; MetaNetX MNXR97897

5. D-4-Hydroxy-2-oxoglutarate glyoxylate-lyase (rxn15044_c0), EC 4.1.1.112, 4.1.1.3, 7.2.4.2
   (2R)-2-hydroxy-4-oxopentanedioate <=> Pyruvate + Glyoxalate  (cytosol)
   Genes: gnl_DSMZ_unitig_0_quiver_consensus_6969781_6967994 or gnl_DSMZ_unitig_0_quiver_consensus_5267955_5267329

6. GTP:pyruvate 2-O-phosphotransferase (rxn00304_c0), EC 2.7.1.40
   H+ + Phosphoenolpyruvate + GDP => Pyruvate + GTP  (cytosol)
   Genes: gnl_DSMZ_unitig_0_quiver_consensus_1862643_1861252 or gnl_DSMZ_unitig_0_quiver_consensus_5559125_5560558
   KEGG R00430; MetaNetX MNXR100460

7. CTP:pyruvate 2-O-phosphotransferase (rxn00411_c0), EC 2.7.1.40
   H+ + Phosphoenolpyruvate + CDP => Pyruvate + CTP  (cytosol)
   Genes: gnl_DSMZ_unitig_0_quiver_consensus_1862643_1861252 or gnl_DSMZ_unitig_0_quiver_consensus_5559125_5560558
   KEGG R00572; MetaNetX MNXR103373

8. UTP:pyruvate 2-O-phosphotransferase (rxn00460_c0), EC 2.7.1.40
   H+ + UDP + Phosphoenolpyruvate => Pyruvate + UTP  (cytosol)
   Genes: gnl_DSMZ_unitig_0_quiver_consensus_1862643_1861252 or gnl_DSMZ_unitig_0_quiver_consensus_5559125_5560558
   KEGG R00659; MetaNetX MNXR103372

9. ITP:pyruvate 2-O-phosphotransferase (rxn00517_c0), EC 2.7.1.40
   H+ + Phosphoenolpyruvate + IDP => Pyruvate + ITP  (cytosol)
   Genes: gnl_DSMZ_unitig_0_quiver_consensus_1862643_1861252 or gnl_DSMZ_unitig_0_quiver_consensus_5559125_5560558
   KEGG R00724; MetaNetX MNXR103374

10. dATP:pyruvate 2-O-phosphotransferase (rxn00840_c0), EC 2.7.1.40
   H+ + Phosphoenolpyruvate + dADP => Pyruvate + dATP  (cytosol)
   Genes: gnl_DSMZ_unitig_0_quiver_consensus_1862643_1861252 or gnl_DSMZ_unitig_0_quiver_consensus_5559125_5560558
   KEGG R01138; MetaNetX MNXR97145

11. dGTP:pyruvate 2-O-phosphotransferase (rxn01354_c0), EC 2.7.1.40
   H+ + Phosphoenolpyruvate + dGDP => Pyruvate + dGTP  (cytosol)
   Genes: gnl_DSMZ_unitig_0_quiver_consensus_1862643_1861252 or gnl_DSMZ_unitig_0_quiver_consensus_5559125_5560558
   KEGG R01858; MetaNetX MNXR95613

12. NTP:pyruvate O2-phosphotransferase (rxn01667_c0), EC 2.7.1.40
   H+ + Phosphoenolpyruvate + NDP => Pyruvate + NTP  (cytosol)
   Genes: gnl_DSMZ_unitig_0_quiver_consensus_1862643_1861252 or gnl_DSMZ_unitig_0_quiver_consensus_5559125_5560558
   KEGG R02320; MetaNetX MNXR107441

13. 2-Phospho-D-glycerate 2,3-phosphomutase (rxn01106_c0), EC 5.4.2.12
   2-Phospho-D-glycerate <=> 3-Phosphoglycerate  (cytosol)
   Genes: gnl_DSMZ_unitig_0_quiver_consensus_448960_447434
   KEGG R01518; MetaNetX MNXR102547

14. D-Glucono-1,5-lactone lactonohydrolase (rxn01107_c0), EC 3.1.1.17
   H2O + Gluconolactone => H+ + GLCN  (cytosol)
   KEGG R01519; MetaNetX MNXR107037

15. D-gluconate hydro-lyase (2-dehydro-3-deoxy-D-gluconate-forming) (rxn01121_c0), EC 4.2.1.140, 4.2.1.39
   GLCN => H2O + 2-keto-3-deoxygluconate  (cytosol)
   Genes: gnl_DSMZ_unitig_0_quiver_consensus_6640041_6641873
   MetaNetX MNXR107047

16. ATP:2-dehydro-3-deoxy-D-gluconate 6-phosphotransferase (rxn01123_c0), EC 2.7.1.178, 2.7.1.45
   ATP + 2-keto-3-deoxygluconate => H+ + ADP + 2-Keto-3-deoxy-6-phosphogluconate  (cytosol)
   Genes: gnl_DSMZ_unitig_0_quiver_consensus_4141028_4140132
   MetaNetX MNXR97216

17. ATP:2-dehydro-3-deoxy-D-gluconate 6-phosphotransferase (rxn15220_c0), EC 2.7.1.178, 2.7.1.45
   ATP + 2-keto-3-deoxygluconate => H+ + ADP + 2-Dehydro-3-deoxy-D-galactonate 6-phosphate  (cytosol)
   Genes: gnl_DSMZ_unitig_0_quiver_consensus_4141028_4140132

18. L-Arabinono-1,5-lactone lactonohydrolase (rxn01829_c0), EC 3.1.1.17
   H2O + L-Arabinono-1,5-lactone => H+ + L-Arabinonate  (cytosol)

19. L-Gulono-1,4-lactone lactonohydrolase (rxn02100_c0), EC 3.1.1.17
   H2O + L-Gulonolactone <=> H+ + Gulonate  (cytosol)
   KEGG R02933; MetaNetX MNXR100250

20. epsilon-Caprolactone lactonohydrolase (rxn02663_c0), EC 3.1.1.17
   H2O + 2-Oxepanone => H+ + 6-Hydroxyhexanoate  (cytosol)
   KEGG R03751; MetaNetX MNXR108397

21. 3-Phospho-D-erythronate hydro-lyase (rxn02936_c0), EC 4.2.1.11
   3-Phospho-D-erythronate <=> H2O + Phosphoenol-4-deoxy-3-tetrulosonate  (cytosol)
   Genes: gnl_DSMZ_unitig_0_quiver_consensus_1349908_1351194
   KEGG R04206; MetaNetX MNXR108733

22. L-Dehydroascorbate lactonohydrolase (rxn03275_c0), EC 3.1.1.17
   H2O + Dehydroascorbate => 2,3-Dioxo-L-gulonate  (cytosol)
   KEGG R04785; MetaNetX MNXR97151